L-threonine degradation V in an organism or community that the file does not name
Subsystem of GCF_000203855.3_ASM20385v3_genomic (zimmmermann-kogadeeva-group/GEMsembler), a genome-scale metabolic model of an organism or community that the file does not name. It holds 3 reactions and 3 genes.

1. 3-methyl-2-oxobutanoate:NAD+ oxidoreductase (CoA-mehtylpropanoylating) (rxn00899_c0), EC 1.2.1.25
   NAD + CoA + 3-Methyl-2-oxobutanoate -> CO2 + NADH + Isobutyryl-CoA  (cytosol)
   Genes: NC_004567.2_1945920_1944631 and NC_004567.2_1946955_1945981 and NC_004567.2_1944617_1943208

2. 4-methyl-2-oxopentanoate:NAD+ oxidoreductase (CoA-mehtylpropanoylating) (rxn01207_c0), EC 1.2.1.25
   NAD + CoA + 4MOP -> CO2 + NADH + Isovaleryl-CoA  (cytosol)
   Genes: NC_004567.2_1945920_1944631 and NC_004567.2_1946955_1945981 and NC_004567.2_1944617_1943208

3. (S)-3-methyl-2-oxopentanoate:NAD+ 2-oxidoreductase (CoA-methylbutanoylating) (rxn02269_c0), EC 1.2.1.25
   NAD + CoA + 3MOP -> CO2 + NADH + 2-Methylbutyryl-CoA  (cytosol)
   Genes: NC_004567.2_1945920_1944631 and NC_004567.2_1946955_1945981 and NC_004567.2_1944617_1943208